Organism: Saccharomyces cerevisiae S288C
Source: YMDB

Reactions of these enzymes among the pathway's metabolites
1. PA(10:0/18:0) + Hydrogen Ion + Cytidine triphosphate => Pyrophosphate + CDP-DG(10:0/18:0); enzyme: Phosphatidate cytidylyltransferase (CDS1), Phosphatidate cytidylyltransferase, mitochondrial (TAM41)
2. CDP-DG(10:0/18:0) + Glycerol 3-phosphate => PGP(16:0/16:0) + Hydrogen Ion + Cytidine monophosphate; enzyme: CDP-diacylglycerol--glycerol-3-phosphate 3-phosphatidyltransferase (PGS1)
3. PGP(16:0/16:0) + water => phosphate + PG(16:0/16:0); enzyme: Phosphatidylglycerophosphatase GEP4, mitochondrial (GEP4)
4. PG(16:0/16:0) + CDP-DG(18:0/24:0) => Cytidine monophosphate + Hydrogen Ion + CL(10:0/18:0/18:0/24:0); enzyme: Cardiolipin synthase (CRD1)
5. CL(10:0/18:0/18:0/24:0) => 1-MLCL(0:0/10:0/18:0/18:0); enzyme: Cld1p (N1P9W4)
6. 2-MLCL(10:0/18:0/18:0/0:0) => CL(10:0/18:0/18:0/24:0); enzyme: Taz1p (N1NWI7)

Proteins
Probable 1-acyl-sn-glycerol-3-phosphate acyltransferase (SLC1, YDL052C, P33333); Glycerol-3-phosphate O-acyltransferase 1 (GPT1, YBL011W, P32784); Glycerol-3-phosphate O-acyltransferase 2 (GPT2, YKR067W, P36148); Lysophospholipid acyltransferase (ALE1, YOR175C, Q08548); CDP-diacylglycerol--glycerol-3-phosphate 3-phosphatidyltransferase (PGS1, YCL004W, P25578); Phosphatidate cytidylyltransferase (CDS1, YBR029C, P38221); Cardiolipin synthase (CRD1, YDL142C, Q07560); Lipase 5 (TGL5, YOR081C, Q12043); Lipase 4 (TGL4, YKR089C, P36165); Phosphatidylglycerophosphatase GEP4, mitochondrial (GEP4, YHR100C, P38812); Taz1p (N1NWI7); Cld1p (N1P9W4); Mitochondrial distribution and morphology protein 35 (MDM35, YKL053C-A, O60200); Mitochondrial distribution and morphology protein 10 (MDM10, YAL010C, P18409); Maintenance of mitochondrial morphology protein 1 (MMM1, YLL006W, P41800); Mitochondrial distribution and morphology protein 34 (MDM34, YGL219C, P53083); Phosphatidate cytidylyltransferase, mitochondrial (TAM41, YGR046W, P53230); Protein UPS1, mitochondrial (UPS1, YLR193C, Q05776); Lysophosphatidic acid:oleoyl-CoA acyltransferase 1 (LOA1, YPR139C, Q06508); Mitochondrial distribution and morphology protein 12 (MDM12, YOL009C, Q92328)

Metabolites
Coenzyme A; Glycerol 3-phosphate; Pyrophosphate; LPA(16:0/0:0); Cytidine triphosphate; Palmityl-CoA; Dihydroxyacetone phosphate; Cytidine monophosphate; NADPH; NADP; hexadec-2-enoyl-CoA; palmitoyl-CoA; hydron; water; phosphate; PA(16:0/16:1(9Z)); CL(10:0/18:0/18:0/24:0); 1-MLCL(0:0/10:0/18:0/18:0); 2-MLCL(10:0/18:0/18:0/0:0); CDP-DG(10:0/18:0); CDP-DG(18:0/24:0); PA(10:0/18:0); PGP(16:0/16:0); PG(16:0/16:0); Glycerone phosphate

Pathway: Cardiolipin Biosynthesis CL(10:0/18:0/18:0/24:0) (PW005624)